Path2Models BMID000000140361: Fatty acid elongation
Organism: Leptospira interrogans serogroup Icterohaemorrhagiae serovar copenhageni (strain Fiocruz L1-130)
19 reactions and 21 genes.
The model assigns no subsystems; reactions are grouped by the KEGG pathway of their KEGG reaction, so a group may be only a fragment of its pathway. Arrows are two-way because the pipeline did not curate directions.

- CoA + 3-oxohexanoyl-CoA <-> acetyl-CoA(4-) + butanoyl-CoA in the intracellular. butanoyl-CoA:acetyl-CoA C-butanoyltransferase (EC 2.3.1.155, 2.3.1.16, 2.3.1.9), encoded by LIC_RS02070 [LIC10396] or LIC_RS05035 [LIC10974] or LIC_RS16980 [LIC13301] or LIC_RS06745 [LIC11311] or LIC_RS16875 [LIC13279].
- CoA + 3-oxooctanoyl-CoA <-> acetyl-CoA(4-) + hexanoyl-CoA in the intracellular. Hexanoyl-CoA:acetyl-CoA C-acyltransferase (EC 2.3.1.155, 2.3.1.16, 2.3.1.9), encoded by LIC_RS06745 [LIC11311] or LIC_RS16875 [LIC13279].
- CoA + 3-oxodecanoyl-CoA <-> acetyl-CoA(4-) + octanoyl-CoA(4-) in the intracellular. Octanoyl-CoA:acetyl-CoA C-acyltransferase (EC 2.3.1.155, 2.3.1.16, 2.3.1.9), encoded by LIC_RS06745 [LIC11311] or LIC_RS16875 [LIC13279].
- CoA + 3-oxolauroyl-CoA <-> acetyl-CoA(4-) + decanoyl-CoA in the intracellular. Decanoyl-CoA:acetyl-CoA C-acyltransferase (EC 2.3.1.155, 2.3.1.16, 2.3.1.9), encoded by LIC_RS06745 [LIC11311] or LIC_RS16875 [LIC13279].
- CoA + 3-oxotetradecanoyl-CoA <-> acetyl-CoA(4-) + lauroyl-CoA(4-) in the intracellular. Lauroyl-CoA:acetyl-CoA C-acyltransferase (EC 2.3.1.155, 2.3.1.16, 2.3.1.9), encoded by LIC_RS06745 [LIC11311] or LIC_RS16875 [LIC13279].
- CoA + 3-oxopalmitoyl-CoA(4-) <-> acetyl-CoA(4-) + myristoyl-CoA(4-) in the intracellular. myristoyl-CoA:acetylCoA C-myristoyltransferase (EC 2.3.1.155, 2.3.1.16, 2.3.1.9), encoded by LIC_RS06745 [LIC11311] or LIC_RS16875 [LIC13279].
- H(+) + NADPH + trans-tetradec-2-enoyl-CoA <-> myristoyl-CoA(4-) + NADP(+) in the intracellular. trans-Tetradec-2-enoyl-CoA reductase (EC 1.3.1.38, 1.3.1.8), encoded by LIC_RS03025 [LIC10583] or LIC_RS06925 [LIC11350] or LIC_RS10090 [LIC11976] or LIC_RS13070 [LIC12551] or LIC_RS16885 [LIC13281].
- H(+) + (E)-hexadec-2-enoyl-CoA + NADPH <-> NADP(+) + palmitoyl-CoA in the intracellular. hexadecanoyl-CoA:NADP+ trans-2-oxidoreductase (EC 1.3.1.38, 1.3.1.8), encoded by LIC_RS03025 [LIC10583] or LIC_RS06925 [LIC11350] or LIC_RS10090 [LIC11976] or LIC_RS13070 [LIC12551] or LIC_RS16885 [LIC13281].
- H(+) + NADPH + trans-dodec-2-enoyl-CoA(4-) <-> lauroyl-CoA(4-) + NADP(+) in the intracellular. trans-Dodec-2-enoyl-CoA reductase (EC 1.3.1.38, 1.3.1.8), encoded by LIC_RS03025 [LIC10583] or LIC_RS06925 [LIC11350] or LIC_RS10090 [LIC11976] or LIC_RS13070 [LIC12551] or LIC_RS16885 [LIC13281].
- H(+) + trans-dec-2-enoyl-CoA + NADPH <-> decanoyl-CoA + NADP(+) in the intracellular. trans-Dec-2-enoyl-CoA reductase (EC 1.3.1.38, 1.3.1.8), encoded by LIC_RS03025 [LIC10583] or LIC_RS06925 [LIC11350] or LIC_RS10090 [LIC11976] or LIC_RS13070 [LIC12551] or LIC_RS16885 [LIC13281].
- H(+) + NADPH + trans-oct-2-enoyl-CoA <-> octanoyl-CoA(4-) + NADP(+) in the intracellular. trans-Oct-2-enoyl-CoA reductase (EC 1.3.1.38, 1.3.1.8), encoded by LIC_RS03025 [LIC10583] or LIC_RS06925 [LIC11350] or LIC_RS10090 [LIC11976] or LIC_RS13070 [LIC12551] or LIC_RS16885 [LIC13281].
- H(+) + NADPH + trans-hex-2-enoyl-CoA <-> NADP(+) + hexanoyl-CoA in the intracellular. trans-Hex-2-enoyl-CoA reductase (EC 1.3.1.38, 1.3.1.8), encoded by LIC_RS03025 [LIC10583] or LIC_RS06925 [LIC11350] or LIC_RS10090 [LIC11976] or LIC_RS13070 [LIC12551] or LIC_RS16885 [LIC13281].
- H2O + palmitoyl-CoA <-> H(+) + palmitate + CoA in the intracellular. Palmitoyl-CoA hydrolase (EC 3.1.2.2, 3.1.2.22), encoded by LIC_RS07245 [LIC11414] or LIC_RS00485 [LIC10094] or LIC_RS08345 [LIC11630] or LIC_RS08915 [LIC11747] or LIC_RS18365 [LIC20074].
- H2O + trans-hex-2-enoyl-CoA <-> (S)-3-hydroxyhexanoyl-CoA in the intracellular. (S)-Hydroxyhexanoyl-CoA hydro-lyase (EC 4.2.1.-, 4.2.1.17, 4.2.1.74), encoded by LIC_RS13460 [LIC12629].
- H2O + trans-oct-2-enoyl-CoA <-> (S)-3-hydroxyoctanoyl-CoA in the intracellular. (S)-Hydroxyoctanoyl-CoA hydro-lyase (EC 4.2.1.17, 4.2.1.74), encoded by LIC_RS13460 [LIC12629].
- H2O + trans-dec-2-enoyl-CoA <-> (S)-3-hydroxydecanoyl-CoA in the intracellular. (S)-Hydroxydecanoyl-CoA hydro-lyase (EC 4.2.1.17, 4.2.1.74), encoded by LIC_RS13460 [LIC12629] or MetaCyc_GHQI_66_MONOMER or MetaCyc_GHQI_566_MONOMER or MetaCyc_GHQI_799_MONOMER or MetaCyc_GHQI_1667_MONOMER or MetaCyc_GHQI_2622_MONOMER.
- H2O + trans-dodec-2-enoyl-CoA(4-) <-> (S)-3-hydroxylauroyl-CoA in the intracellular. (S)-3-Hydroxydodecanoyl-CoA hydro-lyase (EC 4.2.1.17, 4.2.1.74), encoded by LIC_RS13460 [LIC12629].
- H2O + trans-tetradec-2-enoyl-CoA <-> (S)-3-hydroxytetradecanoyl-CoA in the intracellular. (S)-3-Hydroxytetradecanoyl-CoA hydro-lyase (EC 4.2.1.17, 4.2.1.74), encoded by LIC_RS13460 [LIC12629].
- H2O + (E)-hexadec-2-enoyl-CoA <-> (S)-3-hydroxypalmitoyl-CoA in the intracellular. (S)-3-Hydroxyhexadecanoyl-CoA hydro-lyase (EC 4.2.1.17, 4.2.1.74), encoded by LIC_RS13460 [LIC12629].

Genes: LIC_RS02070, LIC_RS05035, LIC_RS16980, LIC_RS06745, LIC_RS16875, LIC_RS13460, MetaCyc_GHQI_66_MONOMER, MetaCyc_GHQI_566_MONOMER, MetaCyc_GHQI_799_MONOMER, MetaCyc_GHQI_1667_MONOMER, MetaCyc_GHQI_2622_MONOMER, LIC_RS07245, LIC_RS00485, LIC_RS08345, LIC_RS08915, LIC_RS18365, LIC_RS03025, LIC_RS06925, LIC_RS10090, LIC_RS13070, LIC_RS16885